One subsystem of 228574.0 (lanl/friendlyNets), a genome-scale metabolic model of Paenibacillus lactis: 3 reactions and 2 genes.
The model file names no subsystems; reactions are grouped by the subsystem or pathway that their identifiers have in BiGG, VMH, KEGG or MetaCyc, so a group may be only a fragment of its pathway.

1. Sedoheptulose 1,7-bisphosphate D-glyceraldehyde-3-phosphate-lyase, EC 4.1.2.-, 4.1.2.13
   Sedoheptulose 1,7-bisphosphate <=> D-Erythrose4-phosphate + Glycerone-phosphate  (cytosol)
   Genes: fba

2. D-Fructose 6-phosphate:D-glyceraldehyde-3-phosphate glycolaldehyde transferase, EC 2.2.1.1
   D-fructose-6-phosphate + Glyceraldehyde3-phosphate <=> D-Xylulose5-phosphate + D-Erythrose4-phosphate  (cytosol)
   Genes: tkt

3. D-fructose-6-phosphate D-erythrose-4-phosphate-lyase (adding phosphate, acetyl-phosphate-forming), EC 4.1.2.22
   Phosphate + 6-O-phosphonato-beta-D-fructofuranose => H2O + Acetylphosphate + D-Erythrose4-phosphate  (cytosol)

Subsystem: Carbon fixation in photosynthetic organisms